Glycine and Serine Metabolism in an organism or community that the file does not name
Subsystem of lane122s000721_shovill (franciscozorrilla/soil_auxo), a genome-scale metabolic model of an organism or community that the file does not name. It holds 11 reactions and 12 genes.
The model file names no subsystems; reactions are grouped by the subsystem or pathway that their identifiers have in BiGG, VMH, KEGG or MetaCyc, so a group may be only a fragment of its pathway.

- NADP+ + D-Serine <=> 2-Aminomalonate semialdehyde + H+ + NADPH in the cytosol. D-serine dehydrogenase, encoded by contig00169_2.
- NADP+ + L-Serine <=> 2-Aminomalonate semialdehyde + H+ + NADPH in the cytosol. L-serine dehydrogenase (EC 1.1.1.276), encoded by contig00169_2.
- 3-Phospho-D-glycerate + NAD+ => 3-Phosphohydroxypyruvate + H+ + NADH in the cytosol. Phosphoglycerate dehydrogenase (EC 1.1.1.95), encoded by contig00415_3 or contig00491_1.
- 3-Phosphohydroxypyruvate + L-Glutamate => 2-Oxoglutarate + O-Phospho-L-serine in the cytosol. Phosphoserine transaminase (EC 2.6.1.52), encoded by contig00592_1.
- H2O + O-Phospho-L-serine => Phosphate + L-Serine in the cytosol. Phosphoserine phosphatase (L-serine) (EC 3.1.3.3), encoded by contig00454_4.
- L-Serine + 5,6,7,8-Tetrahydrofolate <=> Glycine + H2O + 5,10-Methylenetetrahydrofolate in the cytosol. Glycine hydroxymethyltransferase, reversible (EC 2.1.2.1), encoded by contig00548_1.
- Acetyl-CoA + Glycine <=> L-2-Amino-3-oxobutanoate + CoA in the cytosol. Glycine C-acetyltransferase (EC 2.3.1.29, 2.3.1.37), encoded by contig00155_3.
- L-Serine => Ammonium + Pyruvate in the cytosol. L-serine deaminase (EC 4.3.1.15, 4.3.1.17, 4.3.1.19), encoded by contig00120_2 and contig00120_3.
- H2O + O2 + Sarcosine => Formaldehyde + Glycine + Hydrogen peroxide in the cytosol. Sarcosine oxidase (EC 1.5.3.1), encoded by contig00043_9.
- D-Serine => Ammonium + Pyruvate in the cytosol. D-serine deaminase (EC 4.3.1.18), encoded by contig01012_1.
- NAD+ + L-Threonine => L-2-Amino-3-oxobutanoate + H+ + NADH in the cytosol. L-threonine dehydrogenase (EC 1.1.1.103), encoded by contig00155_2.